KBase model GCF_000237205.1: Riboflavin metabolism
Organism: Simkania negevensis Z
9 reactions and 1 gene.
The model file names no subsystems; reactions are grouped by the subsystem or pathway that their identifiers have in BiGG, VMH, KEGG or MetaCyc, so a group may be only a fragment of its pathway.

- D-Ribulose5-phosphate → Formate + H+ + 3-4-dihydroxy-2-butanone4-phosphate in the cytosol. D-ribulose 5-phosphate formate-lyase (L-3,4-dihydroxybutan-2-one 4-phosphate-forming) (EC 4.1.99.12), no gene assigned.
- 4--1-D-Ribitylamino-5-aminouracil + 3-4-dihydroxy-2-butanone4-phosphate → 2 H2O + Phosphate + H+ + 6-7-Dimethyl-8--1-D-ribityllumazine in the cytosol. 5-amino-6-(D-ribitylamino)uracil butanedionetransferase (EC 2.5.1.78), no gene assigned.
- H+ + 2 6-7-Dimethyl-8--1-D-ribityllumazine → Riboflavin + 4--1-D-Ribitylamino-5-aminouracil in the cytosol. 6,7-Dimethyl-8-(1-D-ribityl)lumazine:6,7-dimethyl-8-(1-D-ribityl)lumazine 2,3-butanediyltransferase (EC 2.5.1.9), no gene assigned.
- ATP + Riboflavin ⇌ ADP + FMN + H+ in the cytosol. ATP:riboflavin 5'-phosphotransferase (EC 2.7.1.26), encoded by SNE_RS09020.
- ATP + FMN → PPi + FAD in the cytosol. ATP:FMN adenylyltransferase (EC 2.7.7.2), encoded by SNE_RS09020.
- 3 H2O + GTP → PPi + Formate + 3 H+ + 2,5-Diamino-6-(5'-phosphoribosylamino)-4-pyrimidineone in the cytosol. GTP 7,8-8,9-dihydrolase (diphosphate-forming) (EC 3.5.4.25), no gene assigned.
- H2O + H+ + 2,5-Diamino-6-(5'-phosphoribosylamino)-4-pyrimidineone → NH3 + 5-Amino-6--5-phosphoribosylaminouracil in the cytosol. 2,5-Diamino-6-hydroxy-4-(5-phosphoribosylamino)-pyrimidine 2-aminohydrolase (EC 3.5.4.26), no gene assigned.
- NADPH + H+ + 5-Amino-6--5-phosphoribosylaminouracil → NADP + 5-Amino-6--5-phosphoribitylaminouracil in the cytosol. 5-amino-6-(5-phosphoribitylamino)uracil:NADP+ 1'-oxidoreductase (EC 1.1.1.193), no gene assigned.
- H2O + 5-Amino-6--5-phosphoribitylaminouracil → Phosphate + 4--1-D-Ribitylamino-5-aminouracil in the cytosol. pyrimidine phosphatase (EC 3.1.3.-, 3.1.3.104), no gene assigned.